allOutput (diCenzo-GC/S_meliloti_pSymA_swapping): Arginine and proline metabolism
Organism: an organism or community that the file does not name
31 reactions and 35 genes.
The model file names no subsystems; reactions are grouped by the subsystem or pathway that their identifiers have in BiGG, VMH, KEGG or MetaCyc, so a group may be only a fragment of its pathway.

1. L-Arginine amidinohydrolase (rxn00394_c0), EC 3.5.3.1
   H2O + L-Arginine -> Urea + Ornithine  (cytosol)
   Genes: (smc03091 or Annotation_Ak83.CDS.8709) or ((smc03091))

2. N2-Acetyl-L-ornithine amidohydrolase (rxn00469_c0), EC 3.5.1.14, 3.5.1.16
   H2O + N-Acetylornithine <-> Acetate + Ornithine  (cytosol)
   Genes: Annotation_Ak83.CDS.8792

3. L-Ornithine carboxy-lyase (rxn00470_c0), EC 4.1.1.17
   H+ + Ornithine -> Putrescine + CO2  (cytosol)
   Genes: (smc02983) or (smc02983)

4. glutamate putrescine ligase (rxn05123), EC 6.3.1.11
   Putrescine + ATP + L-Glutamate <-> H+ + Phosphate + ADP + gamma-L-Glutamylputrescine  (cytosol)
   Genes: smc01973 or smc01973

5. gamma-glutamylputrescine oxidoreductase (rxn05124), EC 1.4.3.-, 1.4.3.M3
   H2O + O2 + gamma-L-Glutamylputrescine <-> H2O2 + NH3 + gamma-glutamyl-gamma-butyraldehyde  (cytosol)
   Genes: smc01972 or smc01972

6. gamma-glutamyl-gamma-aminobutyraldehyde dehydrogenase (rxn05126), EC 1.2.1.-
   NAD + H2O + gamma-glutamyl-gamma-butyraldehyde <-> NADH + 2 H+ + gamma-Glutamyl-GABA  (cytosol)
   Genes: smc01971 or smc01971

7. L-Ornithine ammonia-lyase(cyclizing) (rxn00471_c0), EC 4.3.1.12
   Ornithine -> H+ + NH3 + L-Proline  (cytosol)
   Genes: Annotation_Ak83.CDS.9888

8. L-Proline:NAD+ 5-oxidoreductase (rxn00929_c0), EC 1.5.1.2
   NAD + L-Proline <-> NADH + H+ + 1-Pyrroline-5-carboxylate  (cytosol)
   Genes: (Annotation_Ak83.CDS.9646 or smc02677) or ((smc02677) or (Annotation_Ak83.CDS.9021))

9. L-Proline:NADP+ 5-oxidoreductase (rxn00931_c0), EC 1.5.1.2
   NADP + L-Proline <-> NADPH + H+ + 1-Pyrroline-5-carboxylate  (cytosol)
   Genes: (Annotation_Ak83.CDS.9646 or smc02677) or ((smc02677) or (Annotation_Ak83.CDS.9021))

10. Proline dehydrogenase (rxn09188_c0), EC 1.5.99.8
   FAD + L-Proline <-> FADH2 + 1-Pyrroline-5-carboxylate  (cytosol)
   Genes: smc02181 or (smc02181)

11. L-proline:NADP+ 2-oxidoreductase (rxn00930), EC 1.5.1.1, 1.5.1.21
   NADP + L-Proline <-> NADPH + H+ + 1-Pyrroline-2-carboxylate  (cytosol)
   Genes: Annotation_Ak83.CDS.9394

12. D-Proline:oxygen oxidoreductase (deaminating) (rxn02071), EC 1.4.3.3
   O2 + D-Proline <-> H2O2 + 1-Pyrroline-2-carboxylate  (cytosol)
   Genes: Annotation_Ak83.CDS.9388 or (Annotation_Ak83.CDS.8994)

13. Carbamoyl-phosphate:L-ornithine carbamoyltransferase (rxn01019_c0), EC 2.1.3.3
   Ornithine + Carbamoylphosphate -> 2 H+ + Phosphate + Citrulline  (cytosol)
   Genes: (smc02137) or ((smc02137))

14. N2-Acetyl-L-ornithine:L-glutamate N-acetyltransferase (rxn01636_c0), EC 2.3.1.35
   L-Glutamate + N-Acetylornithine <-> N-Acetyl-L-glutamate + Ornithine  (cytosol)
   Genes: smc02450 or (smc02450)

15. ATP:N-acetyl-L-glutamate 5-phosphotransferase (rxn01917_c0), EC 2.7.2.8
   H+ + ATP + N-Acetyl-L-glutamate <-> ADP + n-acetylglutamyl-phosphate  (cytosol)
   Genes: smc01726 or (smc01726)

16. N-Acetyl-L-glutamate-5-semialdehyde:NADP+ 5-oxidoreductase (rxn02465_c0), EC 1.2.1.38
   NADPH + n-acetylglutamyl-phosphate -> NADP + Phosphate + 2-Acetamido-5-oxopentanoate  (cytosol)
   Genes: smc01801 or (smc01801)

17. N2-Acetyl-L-ornithine:2-oxoglutarate aminotransferase (rxn01637_c0), EC 2.6.1.11
   2-Oxoglutarate + N-Acetylornithine <-> L-Glutamate + 2-Acetamido-5-oxopentanoate  (cytosol)
   Genes: (smc02138 or smc02413) or ((smc02138 or smc02413))

18. ATP:L-glutamate 5-phosphotransferase (rxn00179_c0), EC 2.7.2.11
   H+ + ATP + L-Glutamate <-> ADP + L-Glutamyl 5-phosphate  (cytosol)
   Genes: (smc03252 or smc03776) or ((smc03776) or (Annotation_Ak83.CDS.10541))

19. L-Glutamate-5-semialdehyde:NADP+ 5-oxidoreductase (phosphorylationg) (rxn02373_c0), EC 1.2.1.41
   NADPH + L-Glutamyl 5-phosphate -> NADP + Phosphate + L-Glutamate5-semialdehyde  (cytosol)
   Genes: smc03777 or (smc03777)

20. L-Glutamate 5-semialdehyde:NAD+ oxidoreductase (rxn00183_c0), EC 1.2.1.88, 1.5.1.12
   NAD + H2O + L-Glutamate5-semialdehyde -> NADH + 2 H+ + L-Glutamate  (cytosol)
   Genes: smc02181 or (smc02181)

21. Acetyl-CoA:L-glutamate N-acetyltransferase (rxn00192_c0), EC 2.3.1.1
   L-Glutamate + Acetyl-CoA -> CoA + H+ + N-Acetyl-L-glutamate  (cytosol)
   Genes: smc02450 or (smc02450)

22. L-glutamate 5-semialdehyde dehydratase (spontaneous) (rxn02374_c0)
   L-Glutamate5-semialdehyde -> H2O + H+ + 1-Pyrroline-5-carboxylate  (cytosol)
   Genes: none (spontaneous)

23. L-Arginine iminohydrolase (rxn00395_c0), EC 3.5.3.6
   H2O + L-Arginine -> NH3 + Citrulline  (cytosol)
   Genes: Annotation_Ak83.CDS.8675

24. L-Arginine carboxy-lyase (rxn00405_c0), EC 4.1.1.19
   H+ + L-Arginine -> CO2 + Agmatine  (cytosol)
   Genes: (smc02983) or (smc02983)

25. Agmatine amidinohydrolase (rxn00858_c0), EC 3.5.3.11
   H2O + Agmatine -> Putrescine + Urea  (cytosol)
   Genes: (smc01967 or smc01802) or ((smc01967 or smc01802))

26. 4-Aminobutyraldehyde:NAD+ oxidoreductase (rxn01459_c0), EC 1.2.1.3
   NADP + H2O + 4-Aminobutanal -> NADPH + 2 H+ + GABA  (cytosol)
   Genes: (Annotation_Ak83.CDS.8946 or Annotation_Ak83.CDS.7950) or ((Annotation_Ak83.CDS.8088 or Annotation_Ak83.CDS.9067))

27. 4-aminobutanal:NAD+ 1-oxidoreductase (rxn01851_c0), EC 1.2.1.-, 1.2.1.19, 1.2.1.3
   NAD + H2O + 4-Aminobutanal -> NADH + 2 H+ + GABA  (cytosol)
   Genes: (smc01656 or (Annotation_Ak83.CDS.8946 or Annotation_Ak83.CDS.7950)) or ((smc01656) or ((Annotation_Ak83.CDS.8088 or Annotation_Ak83.CDS.9067)))

28. trans-4-Hydroxy-L-proline:NAD+ oxidoreductase (rxn02359_c0), EC 1.5.-.-
   FAD + trans-4-Hydroxy-L-proline <-> FADH2 + 3-Hydroxy-L-1-pyrroline-5-carboxylate  (cytosol)
   Genes: smc02181 or (smc02181)

29. trans-4-Hydroxy-L-proline 2-epimerase (rxn02360_c0), EC 5.1.1.8
   trans-4-Hydroxy-L-proline <-> cis-4-Hydroxy-D-proline  (cytosol)
   Genes: Annotation_Ak83.CDS.9387

30. cis-4-Hydroxy-D-proline:oxygen oxidoreductase (deaminating) (rxn02946), EC 1.4.3.3
   O2 + cis-4-Hydroxy-D-proline <-> H2O2 + 1-Pyrroline-4-hydroxy-2-carboxylate  (cytosol)
   Genes: Annotation_Ak83.CDS.9388 or (Annotation_Ak83.CDS.8994)

31. 1-Pyrroline-4-hydroxy-2-carboxylate aminohydrolase (decyclizing) (rxn01635_c0), EC 3.5.4.22
   H2O + H+ + 1-Pyrroline-4-hydroxy-2-carboxylate -> NH3 + 2,5-Dioxopentanoate  (cytosol)
   Genes: Annotation_Ak83.CDS.9396